Path2Models BMID000000142016: Amino sugar and nucleotide sugar metabolism
Organism: Sulfolobus islandicus (strain Y.N.15.51 / Yellowstone #2)
16 reactions and 19 genes.
The model assigns no subsystems; reactions are grouped by the KEGG pathway of their KEGG reaction, so a group may be only a fragment of its pathway. Arrows are two-way because the pipeline did not curate directions.

1. UDP-glucose:NAD+ 6-oxidoreductase, EC 1.1.1.22
   H2O + UDP-D-glucose(2-) + 2 NAD(+) <=> 3 H(+) + 2 NADH(2-) + UDP-alpha-D-glucuronate(3-)  (intracellular)
   Genes: YN1551_RS11295 [YN1551_2332] or YN1551_RS11625 [YN1551_2405] or MetaCyc_GHVO_2412_MONOMER or MetaCyc_GHVO_2485_MONOMER

2. UDP-glucose 4-epimerase, EC 5.1.3.2
   UDP-D-glucose(2-) <=> UDP-alpha-D-galactose  (intracellular)
   Genes: YN1551_RS03980 [YN1551_0821]

3. N-Acetyl-D-glucosamine-6-phosphate amidohydrolase, EC 3.5.1.25
   H2O + N-acetyl-D-glucosamine 6-phosphate <=> acetate + 2-ammonio-2-deoxy-D-glucopyranose 6-phosphate(1-)  (intracellular)
   Genes: nagA [YN1551_3002] or MetaCyc_GHVO_3102_MONOMER

4. L-glutamine:D-fructose-6-phosphate isomerase (deaminating), EC 2.6.1.16
   L-glutamine zwitterion + beta-D-fructofuranose 6-phosphate(2-) <=> 2-ammonio-2-deoxy-D-glucopyranose 6-phosphate(1-) + L-glutamate  (intracellular)
   Genes: glmS [YN1551_1086] or glmS [YN1551_2566] or cobB [YN1551_2875] or MetaCyc_GHVO_1123_MONOMER

5. D-glucosamine-6-phosphate aminohydrolase (ketol isomerizing), EC 3.5.99.6
   H2O + 2-ammonio-2-deoxy-D-glucopyranose 6-phosphate(1-) <=> NH4(+) + beta-D-fructofuranose 6-phosphate(2-)  (intracellular)
   Genes: cobB [YN1551_2875] or glmS [YN1551_1086] or glmS [YN1551_2566]

6. alpha-D-Glucose 6-phosphate ketol-isomerase, EC 5.3.1.9
   beta-D-fructofuranose 6-phosphate(2-) <=> alpha-D-glucose 6-phosphate(2-)  (intracellular)
   Genes: YN1551_RS00450 [YN1551_0092]

7. alpha-D-Glucose 1-phosphate 1,6-phosphomutase, EC 5.4.2.10, 5.4.2.2, 5.4.2.5, 5.4.2.6, 5.4.2.8
   alpha-D-glucose 6-phosphate(2-) <=> alpha-D-glucose 1-phosphate(2-)  (intracellular)
   Genes: glmM [YN1551_0869] or MetaCyc_GHVO_893_MONOMER

8. UTP:alpha-D-glucose-1-phosphate uridylyltransferase, EC 2.7.7.9
   H(+) + diphosphate(3-) + UDP-D-glucose(2-) <=> H(+) + UTP (3-) + alpha-D-glucose 1-phosphate(2-)  (intracellular)
   Genes: YN1551_RS11300 [YN1551_2333] or YN1551_RS11630 [YN1551_2406]

9. UTP:N-acetyl-alpha-D-glucosamine-1-phosphate uridylyltransferase, EC 2.7.7.23
   H(+) + diphosphate(3-) + UDP-N-acetyl-alpha-D-glucosamine(2-) <=> H(+) + UTP (3-) + N-acetyl-alpha-D-glucosamine 1-phosphate(2-)  (intracellular)
   Genes: spn [YN1551_1451] or MetaCyc_GHVO_1500_MONOMER

10. Acetyl-CoA:D-glucosamine-1-phosphate N-acetyltransferase, EC 2.3.1.157
   H(+) + CoA + N-acetyl-alpha-D-glucosamine 1-phosphate(2-) <=> acetyl-CoA(4-) + alpha-D-glucosamine 1-phosphate(1-)  (intracellular)
   Genes: spn [YN1551_1451] or MetaCyc_GHVO_1500_MONOMER

11. acetyl-CoA:D-glucosamine-6-phosphate N-acetyltransferase, EC 2.3.1.4
   H(+) + CoA + N-acetyl-D-glucosamine 6-phosphate <=> acetyl-CoA(4-) + 2-ammonio-2-deoxy-D-glucopyranose 6-phosphate(1-)  (intracellular)
   Genes: nagA [YN1551_3002]

12. D-Glucosamine 1-phosphate 1,6-phosphomutase, EC 5.4.2.10, 5.4.2.2
   alpha-D-glucosamine 1-phosphate(1-) <=> 2-ammonio-2-deoxy-D-glucopyranose 6-phosphate(1-)  (intracellular)
   Genes: MetaCyc_GHVO_893_MONOMER

13. D-mannose-6-phosphate aldose-ketose-isomerase, EC 5.3.1.8
   beta-D-fructofuranose 6-phosphate(2-) <=> D-mannopyranose 6-phosphate(2-)  (intracellular)
   Genes: YN1551_RS00450 [YN1551_0092] or MetaCyc_GHVO_93_MONOMER

14. D-mannose 6-phosphate 1,6-phosphomutase, EC 5.4.2.8
   alpha-D-mannose 1-phosphate(2-) <=> D-mannopyranose 6-phosphate(2-)  (intracellular)
   Genes: glmM [YN1551_0869]

15. GTP:alpha-D-mannose-1-phosphate guanylyltransferase, EC 2.7.7.13
   H(+) + GTP + alpha-D-mannose 1-phosphate(2-) <=> diphosphate(3-) + GDP-alpha-D-mannose  (intracellular)
   Genes: YN1551_RS04975 [YN1551_1024]

16. GDP:D-mannose-1-phosphate guanylyltransferase, EC 2.7.7.22
   H(+) + GDP-alpha-D-mannose + phosphate <=> H(+) + GDP(2-) + alpha-D-mannose 1-phosphate(2-)  (intracellular)
   Genes: YN1551_RS04975 [YN1551_1024]